Cardiolipin Biosynthesis CL(8:0/11:0/i-19:0/i-20:0) (SMP0667915)

Organism: Rattus norvegicus
Category: Metabolite Pathway / Metabolic
Propagated by homology from SMP0226954

Description:
Cardiolipin (CL) is an important component of the inner mitochondrial membrane where it constitutes about 20% of the total lipid composition. It is essential for the optimal function of numerous enzymes that are involved in mitochondrial energy metabolism (Wikipedia). Cardiolipin biosynthesis occurs mainly in the mitochondria, but there also exists an alternative synthesis route for CDP-diacylglycerol that takes place in the endoplasmic reticulum. This second route may supplement this pathway. All membrane-localized enzymes are coloured dark green in the image. First, dihydroxyacetone phosphate (or glycerone phosphate) from glycolysis is used by the cytosolic enzyme glycerol-3-phosphate dehydrogenase [NAD(+)] to synthesize sn-glycerol 3-phosphate. Second, the mitochondrial outer membrane enzyme glycerol-3-phosphate acyltransferase esterifies an acyl-group to the sn-1 position of sn-glycerol 3-phosphate to form 1-acyl-sn-glycerol 3-phosphate (lysophosphatidic acid or LPA). Third, the enzyme 1-acyl-sn-glycerol-3-phosphate acyltransferase converts LPA into phosphatidic acid (PA or 1,2-diacyl-sn-glycerol 3-phosphate) by esterifying an acyl-group to the sn-2 position of the glycerol backbone. PA is then transferred to the inner mitochondrial membrane to continue cardiolipin synthesis. Fourth, magnesium-dependent phosphatidate cytidylyltransferase catalyzes the conversion of PA into CDP-diacylglycerol. Fifth, CDP-diacylglycerol--glycerol-3-phosphate 3-phosphatidyltransferase synthesizes phosphatidylglycerophosphate (PGP). Sixth, phosphatidylglycerophosphatase and protein-tyrosine phosphatase dephosphorylates PGP to form phosphatidylglycerol (PG). Last, cardiolipin synthase catalyzes the synthesis of cardiolipin by transferring a phosphatidyl group from a second CDP-diacylglycerol to PG. It requires a divalent metal cation cofactor.

References:
PMID 15057822, PMID 22673903, PMID 15489334, PMID 15632090